One subsystem of Lactobacillus kunkeei strain LMbo (Tjmoutinho/Lactobacillus), a genome-scale metabolic model of Apilactobacillus kunkeei: 25 reactions and 4 genes.
The model file names no subsystems; reactions are grouped by the subsystem or pathway that their identifiers have in BiGG, VMH, KEGG or MetaCyc, so a group may be only a fragment of its pathway.

1. precorrin-8X methylmutase, EC 5.4.1.2, 5.4.99.60
   2 H+ + Cobalt-precorrin 8 ⇌ Cobyrinate  (cytosol)
   Genes: 148814_._13_._peg_._1174

2. cobyrinate:L-glutamine amido-ligase (ADP-forming), EC 6.3.5.11
   2 H2O + 2 ATP + 2 L-Glutamine + Cobyrinate ⇌ 2 ADP + 2 Phosphate + 2 L-Glutamate + 2 H+ + Cob(II)yrinate diamide  (cytosol)
   Genes: 148814_._13_._peg_._596

3. L-Glutamate:tRNA(Glu) ligase (AMP-forming), EC 6.1.1.17, 6.1.1.24
   ATP + L-Glutamate + tRNA-Glu → PPi + AMP + H+ + L-Glutamyl-tRNA-Glu  (cytosol)
   Genes: 148814_._13_._peg_._363

4. adenosylcobyric acid synthase (glutamine-hydrolysing), EC 6.3.5.10
   4 ADP + 4 Phosphate + 4 L-Glutamate + 4 H+ + Adenosylcobyric acid → 4 H2O + 4 ATP + 4 L-Glutamine + Adenosyl cobyrinate diamide  (cytosol)

5. ATP:cob(I)yrinic acid-a,c-diamide Cobeta-adenosyltransferase, EC 2.5.1.17
   Triphosphate + Adenosyl cobyrinate diamide → ATP + H+ + Cob(I)yrinate diamide  (cytosol)

6. adenosylcobinamide amidohydrolase, EC 3.5.1.90
   1-Aminopropan-2-ol + Adenosylcobyric acid ⇌ H2O + Adenosyl cobinamide  (cytosol)
   Genes: 148814_._13_._peg_._1371

7. Adenosyl cobinamide kinase, EC 2.7.1.156
   ATP + Adenosyl cobinamide → ADP + H+ + Adenosyl cobinamide phosphate  (cytosol)

8. Adenosyl cobinamide phosphate guanyltransferase, EC 2.7.7.62
   GTP + Adenosyl cobinamide phosphate → PPi + H+ + Adenosylcobinamide-GDP  (cytosol)

9. Adenosylcobalamin 5'-phosphate synthase, EC 2.7.8.26
   alpha-Ribazole + Adenosylcobinamide-GDP → H+ + GMP + Calomide  (cytosol)

10. Precorrin 8X 11,12-methylmutase, EC 5.4.1.2, 5.4.99.61
   3 H+ + Precorrin 8 ⇌ Hydrogenobyrinate  (cytosol)
   Genes: 148814_._13_._peg_._1174

11. sirohydrochlorin cobalt-lyase, EC 4.99.1.3
   2 H+ + Cobalt-precorrin 2 → Co2+ + Sirohydrochlorin  (cytosol)

12. S-Adenosyl-L-methionine:uroporphyrin-III C-methyltransferase, EC 4.99.1.4
   Sirohydrochlorin + Fe2+ → 2 H+ + Siroheme  (cytosol)

13. precorrin-6A reductase, EC 1.3.1.54
   NADP + Cobalt-precorrin 6B → NADPH + H+ + Cobalt-precorrin 6  (cytosol)

14. Nicotinate-nucleotide:dimethylbenzimidazole phospho-D-ribosyltransferase, EC 2.4.2.21
   Nicotinate ribonucleotide + Dimethylbenzimidazole → H+ + Niacin + alpha-Ribazole 5'-phosphate  (cytosol)

15. alpha-ribazole 5-phosphate phosphatase, EC 3.1.3.73
   H2O + alpha-Ribazole 5'-phosphate → Phosphate + alpha-Ribazole  (cytosol)

16. Fe(II):oxygen oxidoreductase, EC 1.16.3.1
   2 H2O + 4 fe3 → O2 + 4 H+ + 4 Fe2+  (cytosol)

17. protoheme ferro-lyase (protoporphyrin-forming), EC 4.99.1.1
   Heme + 2 H+ → Protoporphyrin + Fe2+  (cytosol)

18. Protoporphyrinogen-IX:oxygen oxidoreductase, EC 1.3.3.4
   6 H2O + 2 Protoporphyrin → 3 O2 + 2 ProtoporphyrinogenIX  (cytosol)

19. Coproporphyrinogen:oxygen oxidoreductase(decarboxylating), EC 1.3.3.3
   2 H2O + 2 CO2 + ProtoporphyrinogenIX → O2 + 2 H+ + CoproporphyrinogenIII  (cytosol)

20. Uroporphyrinogen-III carboxy-lyase, EC 4.1.1.37
   4 CO2 + CoproporphyrinogenIII → 4 H+ + UroporphyrinogenIII  (cytosol)

21. S-Adenosyl-L-methionine:uroporphyrin-III C-methyltransferase, EC 2.1.1.107
   2 S-Adenosyl-L-methionine + UroporphyrinogenIII → 2 S-Adenosyl-homocysteine + H+ + Precorrin 2  (cytosol)

22. precorrin-3B C17-methyltransferase, EC 2.1.1.131
   S-Adenosyl-homocysteine + Cobalt-precorrin 4 → S-Adenosyl-L-methionine + Cobalt-precorrin 3  (cytosol)

23. cobalt-precorrin-4 methyltransferase, EC 2.1.1.133
   S-Adenosyl-homocysteine + H+ + Cobalt-precorrin 5 → S-Adenosyl-L-methionine + Cobalt-precorrin 4  (cytosol)

24. S-Adenosyl-L-methionine:uroporphyrin-III C-methyltransferase, EC 1.3.1.76
   NAD + Precorrin 2 → NADH + 2 H+ + Sirohydrochlorin  (cytosol)

25. ATP:cobinamide Cobeta-adenosyltransferase, EC 2.5.1.17
   ATP + H+ + Cobinamide → Triphosphate + Adenosyl cobinamide  (cytosol)

Genes: 148814_._13_._peg_._363, 148814_._13_._peg_._1174, 148814_._13_._peg_._1371, 148814_._13_._peg_._596

Subsystem: Porphyrin and chlorophyll metabolism